One subsystem of Lactococcus lactis subsp. lactis Il1403 (jmcamza/biotech-strains-gems), a genome-scale metabolic model of Lactococcus lactis: 3 reactions and 1 gene.
The model file names no subsystems; reactions are grouped by the subsystem or pathway that their identifiers have in BiGG, VMH, KEGG or MetaCyc, so a group may be only a fragment of its pathway.

1. Fe-enterobactin transport via ton system (extracellular)
   Fe-enterobactin [extracellular space] + H+ [periplasm] -> H+ [cytosol] + Fe-enterobactin [periplasm]

2. 4-hydroxyphenylacetate transport via diffusion (extracellular to periplasm)
   4-Hydroxyphenylacetate [extracellular space] <-> 4-Hydroxyphenylacetate [periplasm]
   Genes: NP_266421.2

3. Salmochelin S4 Fe III transport via ton system extracellular
   H+ [periplasm] + Salmochelin-S4-Fe-III [extracellular space] -> H+ [cytosol] + Salmochelin-S4-Fe-III [periplasm]

Subsystem: Transport, Outer Membrane